Pathway: Metabolic pathways - Mycobacterium basiliense (part 3 of 9)
KEGG pathway mbai01100
Organism: Mycobacterium basiliense (Prokaryotes > Bacteria > Actinomycetota > Mycobacterium)
Derived from the reference map by orthology, which does not show that the pathway is active here.

Siroheme biosynthesis, glutamyl-tRNA => siroheme (module M00846, complete in this genome):
(8) Sirohydrochlorin <=> Siroheme. Siroheme + 2 H+ <=> Fe2+ + Sirohydrochlorin (R02864, EC 4.99.1.4). Catalysed by uroporphyrin-III C-methyltransferase / precorrin-2 dehydrogenase / sirohydrochlorin ferrochelatase: cysG_2.

Methylcitrate cycle (module M00982, complete in this genome):
(1) Oxaloacetate + Propanoyl-CoA <=> 2-Methylcitrate. 2-Methylcitrate + CoA <=> Propanoyl-CoA + Oxaloacetate + H2O (R00931, EC 2.3.3.5). Catalysed by 2-methylcitrate synthase: prpC2.
(2) 2-Methylcitrate <=> 2-Methyl-trans-aconitate. Reaction R11263. No gene is listed for this step.
(3) 2-Methyl-trans-aconitate <=> (Z)-But-2-ene-1,2,3-tricarboxylate. Reaction R11264. No gene is listed for this step.
  Alternative to steps 2-3: 2-Methylcitrate <=> (Z)-But-2-ene-1,2,3-tricarboxylate. 2-Methylcitrate <=> (Z)-But-2-ene-1,2,3-tricarboxylate + H2O (R04424, EC 4.2.1.79). Catalysed by 2-methylcitrate dehydratase: prpD (MB901379_01273).
(4) (Z)-But-2-ene-1,2,3-tricarboxylate <=> (2S,3R)-3-Hydroxybutane-1,2,3-tricarboxylate. (2S,3R)-3-Hydroxybutane-1,2,3-tricarboxylate <=> (Z)-But-2-ene-1,2,3-tricarboxylate + H2O (R04425, EC 4.2.1.99). Catalysed by aconitate hydratase A / 2-methylisocitrate dehydratase: acnA.
(5) (2S,3R)-3-Hydroxybutane-1,2,3-tricarboxylate <=> Succinate. (2S,3R)-3-Hydroxybutane-1,2,3-tricarboxylate <=> Pyruvate + Succinate (R00409, EC 4.1.3.30). Catalysed by isocitrate/methylisocitrate lyase: icl (MB901379_00676), aceA (MB901379_02605); methylisocitrate lyase: prpB_2 (MB901379_01274).
(6) Succinate <=> Fumarate. Reaction R02164 (sdhA_1, sdhA_2, frdB, sdhB, MB901379_01089, MB901379_01088), as in step 8 of module M00009.
(7) Fumarate <=> (S)-Malate. Reaction R01082 (fumC), as in step 9 of module M00009.
(8) (S)-Malate <=> Oxaloacetate. Reaction R00342 (mdh_2), as in step 10 of module M00009. Alternatively: Reaction R00361 (mqo), as in step 10 of module M00009.

Trans-cinnamate degradation, trans-cinnamate => acetyl-CoA (module M00545, complete in this genome):
(1) trans-Cinnamate <=> cis-3-(3-Carboxyethenyl)-3,5-cyclohexadiene-1,2-diol. trans-Cinnamate + Oxygen + NADH + H+ <=> cis-3-(3-Carboxyethenyl)-3,5-cyclohexadiene-1,2-diol + NAD+ (R06783, EC 1.14.12.19). Catalysed by 3-phenylpropionate/trans-cinnamate dioxygenase ferredoxin reductase component: thcD_1 (MB901379_02541).
(2) cis-3-(3-Carboxyethenyl)-3,5-cyclohexadiene-1,2-diol <=> trans-2,3-Dihydroxycinnamate. Reaction R06785. No gene is listed for this step.
(3) From the substrate of step 1: trans-Cinnamate <=> trans-3-Hydroxycinnamate. Reaction R06781. No gene is listed for this step.
(4) trans-3-Hydroxycinnamate <=> trans-2,3-Dihydroxycinnamate. trans-3-Hydroxycinnamate + Oxygen + NADH + H+ <=> trans-2,3-Dihydroxycinnamate + H2O + NAD+ (R06787, EC 1.14.13.127). Catalysed by 3-(3-hydroxy-phenyl)propionate hydroxylase: mhpA_1 (MB901379_02777), mhpA_2 (MB901379_04187).
(5) trans-2,3-Dihydroxycinnamate <=> 2-Hydroxy-6-ketononatrienedioate. trans-2,3-Dihydroxycinnamate + Oxygen <=> 2-Hydroxy-6-ketononatrienedioate (R06788, EC 1.13.11.16). Catalysed by 2,3-dihydroxyphenylpropionate 1,2-dioxygenase: mhpB (MB901379_04186).
(6) 2-Hydroxy-6-ketononatrienedioate <=> 2-Hydroxy-2,4-pentadienoate. 2-Hydroxy-6-ketononatrienedioate + H2O <=> 2-Hydroxy-2,4-pentadienoate + Fumarate (R06789, EC 3.7.1.14). Catalysed by 2-hydroxy-6-oxonona-2,4-dienedioate hydrolase: bphD_3 (MB901379_04135), hsaD_2 (MB901379_04188).
(7) 2-Hydroxy-2,4-pentadienoate <=> 4-Hydroxy-2-oxopentanoate. 2-Hydroxy-2,4-pentadienoate + H2O <=> 4-Hydroxy-2-oxopentanoate (R02601, EC 4.2.1.80). Catalysed by 2-keto-4-pentenoate hydratase: tesE (MB901379_04415).
(8) 4-Hydroxy-2-oxopentanoate <=> Acetaldehyde. Acetaldehyde + Pyruvate <=> 4-Hydroxy-2-oxopentanoate (R00750, EC 4.1.3.39). Catalysed by 4-hydroxy 2-oxovalerate aldolase: MB901379_03149, MB901379_04413.
(9) Acetaldehyde <=> Acetyl-CoA. Acetaldehyde + CoA + NAD+ <=> Acetyl-CoA + NADH + H+ (R00228, EC 1.2.1.10). Catalysed by acetaldehyde dehydrogenase: MB901379_04414.

Pyrimidine deoxyribonucleotide biosynthesis, UDP => dTTP (module M00938, complete in this genome):
(1) UDP <=> dUDP. Reaction R02018 (nrdE, nrdF2), as in step 7 of module M00053.
(2) dUDP <=> dUTP. Reaction R02331 (ndkA), as in step 8 of module M00053.
(3) dUTP <=> dUMP. dUTP + H2O <=> dUMP + Diphosphate (R02100, EC 3.6.1.23). Catalysed by dUTP diphosphatase: dut (MB901379_01839).
(4) dUMP <=> dTMP. dUMP + 5,10-Methylenetetrahydrofolate <=> Dihydrofolate + dTMP (R02101, EC 2.1.1.45). Catalysed by thymidylate synthase: thyA (MB901379_01774). Alternatively: 5,10-Methylenetetrahydrofolate + dUMP + NADPH + H+ <=> Tetrahydrofolate + dTMP + NADP+ (R06613, EC 2.1.1.148). Catalysed by thymidylate synthase (FAD): thyX (MB901379_01781).
(5) dTMP <=> dTDP. ATP + dTMP <=> ADP + dTDP (R02094, EC 2.7.4.9). Catalysed by dTMP kinase: tmk (MB901379_01191).
(6) dTDP <=> dTTP. ATP + dTDP <=> ADP + dTTP (R02093, EC 2.7.4.6). Catalysed by nucleoside-diphosphate kinase: ndkA.

UDP-MurNAc biosynthesis, Fru-6P => UDP-MurNAc (module M00995, complete in this genome):
(1) D-Fructose 6-phosphate <=> D-Glucosamine 6-phosphate. L-Glutamine + D-Fructose 6-phosphate <=> L-Glutamate + D-Glucosamine 6-phosphate (R00768, EC 2.6.1.16). Catalysed by glutamine---fructose-6-phosphate transaminase (isomerizing): glmS_1 (MB901379_00978).
(2) D-Glucosamine 6-phosphate <=> alpha-D-Glucosamine 1-phosphate. alpha-D-Glucosamine 1-phosphate <=> D-Glucosamine 6-phosphate (R02060, EC 5.4.2.10). Catalysed by phosphoglucosamine mutase: glmM (MB901379_00970).
(3) alpha-D-Glucosamine 1-phosphate <=> N-Acetyl-alpha-D-glucosamine 1-phosphate. Acetyl-CoA + alpha-D-Glucosamine 1-phosphate <=> CoA + N-Acetyl-alpha-D-glucosamine 1-phosphate (R05332, EC 2.3.1.157). Catalysed by bifunctional UDP-N-acetylglucosamine pyrophosphorylase / glucosamine-1-phosphate N-acetyltransferase: glmU (MB901379_03918).
(4) N-Acetyl-alpha-D-glucosamine 1-phosphate <=> UDP-N-acetyl-alpha-D-glucosamine. UTP + N-Acetyl-alpha-D-glucosamine 1-phosphate <=> Diphosphate + UDP-N-acetyl-alpha-D-glucosamine (R00416, EC 2.7.7.23). Catalysed by bifunctional UDP-N-acetylglucosamine pyrophosphorylase / glucosamine-1-phosphate N-acetyltransferase: glmU.
(5) UDP-N-acetyl-alpha-D-glucosamine <=> UDP-N-acetyl-3-(1-carboxyvinyl)-D-glucosamine. Phosphoenolpyruvate + UDP-N-acetyl-alpha-D-glucosamine <=> UDP-N-acetyl-3-(1-carboxyvinyl)-D-glucosamine + Orthophosphate (R00660, EC 2.5.1.7). Catalysed by UDP-N-acetylglucosamine 1-carboxyvinyltransferase: murA (MB901379_03550).
(6) UDP-N-acetyl-3-(1-carboxyvinyl)-D-glucosamine <=> UDP-N-acetylmuramate. UDP-N-acetylmuramate + NAD+ <=> UDP-N-acetyl-3-(1-carboxyvinyl)-D-glucosamine + NADH + H+ (R03191, EC 1.3.1.98). Catalysed by UDP-N-acetylmuramate dehydrogenase: murB (MB901379_00690). Alternatively: UDP-N-acetylmuramate + NADP+ <=> UDP-N-acetyl-3-(1-carboxyvinyl)-D-glucosamine + NADPH + H+ (R03192, EC 1.3.1.98). Catalysed by UDP-N-acetylmuramate dehydrogenase: murB.

Glyoxylate cycle (module M00012, complete in this genome):
(1) Acetyl-CoA + Oxaloacetate <=> Citrate. Reaction R00351 (prpC2, gltA2, citA), as in step 1 of module M00009.
(2) Citrate <=> cis-Aconitate. Reaction R01325 (acnA), as in step 2 of module M00009.
(3) cis-Aconitate <=> Isocitrate. Reaction R01900 (acnA), as in step 2 of module M00009.
(4) Isocitrate <=> Glyoxylate. Isocitrate <=> Succinate + Glyoxylate (R00479, EC 4.1.3.1). Catalysed by isocitrate/methylisocitrate lyase: icl, aceA.
(5) Acetyl-CoA + Glyoxylate <=> (S)-Malate. (S)-Malate + CoA <=> Acetyl-CoA + H2O + Glyoxylate (R00472, EC 2.3.3.9). Catalysed by malate synthase: glcB (MB901379_02510).
(6) (S)-Malate <=> Oxaloacetate. Reaction R00342 (mdh_2), as in step 10 of module M00009.

Threonine biosynthesis, aspartate => homoserine => threonine (module M00018, complete in this genome):
(1) L-Aspartate <=> 4-Phospho-L-aspartate. Reaction R00480 (ask), as in step 1 of module M00016.
(2) 4-Phospho-L-aspartate <=> L-Aspartate 4-semialdehyde. Reaction R02291 (asd), as in step 2 of module M00016.
(3) L-Aspartate 4-semialdehyde <=> L-Homoserine. L-Homoserine + NAD+ <=> L-Aspartate 4-semialdehyde + NADH + H+ (R01773, EC 1.1.1.3). Catalysed by homoserine dehydrogenase: hom (MB901379_03570). Alternatively: L-Homoserine + NADP+ <=> L-Aspartate 4-semialdehyde + NADPH + H+ (R01775, EC 1.1.1.3). Catalysed by homoserine dehydrogenase: hom.
(4) L-Homoserine <=> O-Phospho-L-homoserine. ATP + L-Homoserine <=> ADP + O-Phospho-L-homoserine (R01771, EC 2.7.1.39). Catalysed by homoserine kinase: thrB (MB901379_03568).
(5) O-Phospho-L-homoserine <=> L-Threonine. O-Phospho-L-homoserine + H2O <=> L-Threonine + Orthophosphate (R01466, EC 4.2.3.1). Catalysed by threonine synthase: thrC (MB901379_03569).

Purine degradation, xanthine => urea (module M00546, complete in this genome):
(1) Xanthine <=> Urate. Xanthine + NAD+ + H2O <=> Urate + NADH + H+ (R02103, EC 1.17.1.4). Catalysed by xanthine dehydrogenase YagR molybdenum-binding subunit: xdhA_1 (MB901379_00717); xanthine dehydrogenase YagS FAD-binding subunit: hcrB (MB901379_00716); xanthine dehydrogenase YagT iron-sulfur-binding subunit: cutS (MB901379_00715).
(2) Urate <=> 5-Hydroxyisourate. Urate + NADH + H+ + Oxygen <=> 5-Hydroxyisourate + NAD+ + H2O (R09514, EC 1.14.13.113). Catalysed by FAD-dependent urate hydroxylase: hpxO_2 (MB901379_04332).
(3) 5-Hydroxyisourate <=> 5-Hydroxy-2-oxo-4-ureido-2,5-dihydro-1H-imidazole-5-carboxylate. 5-Hydroxyisourate + H2O <=> 5-Hydroxy-2-oxo-4-ureido-2,5-dihydro-1H-imidazole-5-carboxylate (R06601, EC 3.5.2.17). Catalysed by 5-hydroxyisourate hydrolase: hiuH (MB901379_04335).
(4) 5-Hydroxy-2-oxo-4-ureido-2,5-dihydro-1H-imidazole-5-carboxylate <=> (S)-Allantoin. 5-Hydroxy-2-oxo-4-ureido-2,5-dihydro-1H-imidazole-5-carboxylate <=> (S)-Allantoin + CO2 (R06604, EC 4.1.1.97). Catalysed by 2-oxo-4-hydroxy-4-carboxy-5-ureidoimidazoline decarboxylase: uao (MB901379_04336).
(5) (S)-Allantoin <=> Allantoate. (S)-Allantoin + H2O <=> Allantoate (R02425, EC 3.5.2.5). Catalysed by allantoinase: MB901379_01095.
(6) Allantoate <=> Urea. Allantoate + H2O <=> (S)-Ureidoglycolate + Urea (R02422, EC 3.5.3.4). Catalysed by allantoicase: MB901379_01094.

Mycolic acid biosynthesis, meromycolic acid + alpha-carboxyacyl-CoA + trehalose => TMM => TDM/mAGP/GMM (module M00887, complete in this genome):
(1) Very-long-chain acyl-CoA <=> Very-long-chain alpha-carboxyacyl-CoA. ATP + Very-long-chain acyl-CoA + HCO3- <=> ADP + Orthophosphate + Very-long-chain alpha-carboxyacyl-CoA (R13256, EC 6.4.1.-). Catalysed by acetyl-CoA/propionyl-CoA/long-chain acyl-CoA carboxylase, biotin carboxylase, biotin carboxyl carrier protein: accC; long-chain acyl-CoA carboxylase carboxyl transferase subunit: accD5_3 (MB901379_04803); propionyl-CoA/long-chain acyl-CoA carboxylase carboxyl transferase subunit: accD5_1 (MB901379_01152); acyl-CoA carboxylase epsilon subunit: MB901379_01151.
(2) New starting compound: Meromycolic acid <=> Meromycoloyl-[acp Pks13]. ATP + Meromycolic acid + Acyl-carrier protein <=> AMP + Diphosphate + Meromycoloyl-[acp Pks13] (R13274, EC 6.2.1.-). Catalysed by fatty acyl-AMP ligase FadD32: MB901379_04805.
(3) Meromycoloyl-[acp Pks13] + Very-long-chain alpha-carboxyacyl-CoA + alpha,alpha-Trehalose <=> Trehalose mycolic-beta-ketoester. Meromycoloyl-[acp] + Very-long-chain alpha-carboxyacyl-CoA + alpha,alpha-Trehalose <=> Trehalose mycolic-beta-ketoester + CoA + CO2 + Acyl-carrier protein (R13275). Catalysed by polyketide synthase 13: ppsA_4 (MB901379_04804).
(4) Trehalose mycolic-beta-ketoester <=> Trehalose monomycolate. Trehalose monomycolate + NADP+ <=> Trehalose mycolic-beta-ketoester + NADPH + H+ (R13276). Catalysed by mycolic acid reductase: ydfG (MB901379_03424).
(5) Trehalose monomycolate <=> Trehalose dimycolate. 2 Trehalose monomycolate <=> alpha,alpha-Trehalose + Trehalose dimycolate (R13277, EC 2.3.1.122). Catalysed by diacylglycerol O-acyltransferase / trehalose O-mycolyltransferase / mycolyltransferase Ag85: fbpC (MB901379_00247), fbpB_1 (MB901379_01640), fbpB_2 (MB901379_02570), fbpB_3 (MB901379_03991), fbpA (MB901379_04808).
(6) From the product of step 4: Trehalose monomycolate <=> mAGP. Trehalose monomycolate + AGP <=> alpha,alpha-Trehalose + mAGP (R13278, EC 2.3.1.-). Catalysed by diacylglycerol O-acyltransferase / trehalose O-mycolyltransferase / mycolyltransferase Ag85: fbpC, fbpB_1, fbpB_2, fbpB_3, fbpA.
(7) From the product of step 4: Trehalose monomycolate + D-Glucose <=> Glucose monomycolate. Trehalose monomycolate + D-Glucose <=> alpha,alpha-Trehalose + Glucose monomycolate (R13280, EC 2.3.1.-). Catalysed by diacylglycerol O-acyltransferase / trehalose O-mycolyltransferase / mycolyltransferase Ag85: fbpC, fbpB_1, fbpB_2, fbpB_3, fbpA.

Ornithine biosynthesis, glutamate => ornithine (module M00028, complete in this genome):
(1) L-Glutamate <=> N-Acetyl-L-glutamate. Acetyl-CoA + L-Glutamate <=> CoA + N-Acetyl-L-glutamate (R00259, EC 2.3.1.1). Catalysed by amino-acid N-acetyltransferase: argA (MB901379_01788); glutamate N-acetyltransferase / amino-acid N-acetyltransferase: argJ (MB901379_02295); N-acetylglutamate synthase: MB901379_00631.
(2) N-Acetyl-L-glutamate <=> N-Acetyl-L-glutamate 5-phosphate. ATP + N-Acetyl-L-glutamate <=> ADP + N-Acetyl-L-glutamate 5-phosphate (R02649, EC 2.7.2.8). Catalysed by acetylglutamate kinase: argB (MB901379_02296).
(3) N-Acetyl-L-glutamate 5-phosphate <=> N-Acetyl-L-glutamate 5-semialdehyde. N-Acetyl-L-glutamate 5-semialdehyde + Orthophosphate + NADP+ <=> N-Acetyl-L-glutamate 5-phosphate + NADPH + H+ (R03443, EC 1.2.1.38). Catalysed by N-acetyl-gamma-glutamyl-phosphate reductase: argC (MB901379_02294).
(4) N-Acetyl-L-glutamate 5-semialdehyde <=> N-Acetylornithine. N-Acetylornithine + 2-Oxoglutarate <=> N-Acetyl-L-glutamate 5-semialdehyde + L-Glutamate (R02283, EC 2.6.1.11). Catalysed by acetylornithine/N-succinyldiaminopimelate aminotransferase: argD.
(5) N-Acetylornithine <=> L-Ornithine. N-Acetylornithine + L-Glutamate <=> L-Ornithine + N-Acetyl-L-glutamate (R02282, EC 2.3.1.35). Catalysed by glutamate N-acetyltransferase / amino-acid N-acetyltransferase: argJ.

Guanine ribonucleotide biosynthesis, IMP => GDP,GTP (module M00050, complete in this genome):
(1) IMP <=> Xanthosine 5'-phosphate. IMP + NAD+ + H2O <=> Xanthosine 5'-phosphate + NADH + H+ (R01130, EC 1.1.1.205). Catalysed by IMP dehydrogenase: guaB_1 (MB901379_01001), MB901379_01002.
(2) Xanthosine 5'-phosphate <=> GMP. ATP + Xanthosine 5'-phosphate + Ammonia <=> AMP + Diphosphate + GMP (R01230, EC 6.3.5.2). Catalysed by GMP synthase (glutamine-hydrolysing): guaA (MB901379_01013). Alternatively: ATP + Xanthosine 5'-phosphate + L-Glutamine + H2O <=> AMP + Diphosphate + GMP + L-Glutamate (R01231, EC 6.3.5.2). Catalysed by GMP synthase (glutamine-hydrolysing): guaA.
(3) GMP <=> GDP. ATP + GMP <=> ADP + GDP (R00332, EC 2.7.4.8). Catalysed by guanylate kinase: gmk (MB901379_02030).
(4) GDP <=> GTP. ATP + GDP <=> ADP + GTP (R00330, EC 2.7.4.6). Catalysed by nucleoside-diphosphate kinase: ndkA.

Pyrimidine ribonucleotide biosynthesis, UMP => UDP/UTP,CDP/CTP (module M00052, complete in this genome):
(1) UMP <=> UDP. ATP + UMP <=> ADP + UDP (R00158, EC 2.7.4.22). Catalysed by uridylate kinase: pyrH (MB901379_01645).
(2) UDP <=> UTP. ATP + UDP <=> ADP + UTP (R00156, EC 2.7.4.6). Catalysed by nucleoside-diphosphate kinase: ndkA.
(3) UTP <=> CTP. ATP + UTP + Ammonia <=> ADP + Orthophosphate + CTP (R00571, EC 6.3.4.2). Catalysed by CTP synthase: pyrG (MB901379_02330). Alternatively: ATP + UTP + L-Glutamine + H2O <=> ADP + Orthophosphate + CTP + L-Glutamate (R00573, EC 6.3.4.2). Catalysed by CTP synthase: pyrG.
(4) CTP <=> CDP. ATP + CDP <=> ADP + CTP (R00570, EC 2.7.4.6). Catalysed by nucleoside-diphosphate kinase: ndkA.

NAD biosynthesis, aspartate => quinolinate => NAD (module M00115, complete in this genome):
(1) L-Aspartate <=> Iminoaspartate. L-Aspartate + Oxygen <=> Iminoaspartate + Hydrogen peroxide (R00481, EC 1.4.3.16). Catalysed by L-aspartate oxidase: nadB (MB901379_02228).
(2) Iminoaspartate <=> Quinolinate. Quinolinate + 2 H2O + Orthophosphate <=> Iminoaspartate + Glycerone phosphate (R04292, EC 2.5.1.72). Catalysed by quinolinate synthase: nadA (MB901379_02227).
(3) Quinolinate <=> Nicotinate D-ribonucleotide. Nicotinate D-ribonucleotide + Diphosphate + CO2 <=> Quinolinate + 5-Phospho-alpha-D-ribose 1-diphosphate (R03348, EC 2.4.2.19). Catalysed by nicotinate-nucleotide pyrophosphorylase (carboxylating): nadC (MB901379_02229).
(4) Nicotinate D-ribonucleotide <=> Deamino-NAD+. ATP + Nicotinate D-ribonucleotide <=> Diphosphate + Deamino-NAD+ (R03005, EC 2.7.7.1, 2.7.7.18). Catalysed by nicotinate-nucleotide adenylyltransferase: nadD (MB901379_03331); HTH-type transcriptional regulator, transcriptional repressor of NAD biosynthesis genes: nadR (MB901379_00038).
(5) Deamino-NAD+ <=> NAD+. ATP + Deamino-NAD+ + L-Glutamine + H2O <=> AMP + Diphosphate + NAD+ + L-Glutamate (R00257, EC 6.3.5.1). Catalysed by NAD+ synthase (glutamine-hydrolysing): nadE (MB901379_03343).

Pantothenate biosynthesis, valine/L-aspartate => pantothenate (module M00119, complete in this genome):
(1) L-Valine <=> 3-Methyl-2-oxobutanoic acid. Reaction R01214 (ilvE), as in step 5 of module M00019.
(2) 3-Methyl-2-oxobutanoic acid <=> 2-Dehydropantoate. 5,10-Methylenetetrahydrofolate + 3-Methyl-2-oxobutanoic acid + H2O <=> Tetrahydrofolate + 2-Dehydropantoate (R01226, EC 2.1.2.11). Catalysed by 3-methyl-2-oxobutanoate hydroxymethyltransferase: panB (MB901379_02987).
(3) 2-Dehydropantoate <=> (R)-Pantoate. (R)-Pantoate + NADP+ <=> 2-Dehydropantoate + NADPH + H+ (R02472, EC 1.1.1.169). Catalysed by 2-dehydropantoate 2-reductase: panE (MB901379_01977).
(4) New starting compound: L-Aspartate <=> beta-Alanine. L-Aspartate <=> beta-Alanine + CO2 (R00489, EC 4.1.1.11, 4.1.1.15). Catalysed by aspartate 1-decarboxylase: panD (MB901379_04503); glutamate decarboxylase: gadB (MB901379_00983).
(5) (R)-Pantoate + beta-Alanine <=> Pantothenate. ATP + (R)-Pantoate + beta-Alanine <=> AMP + Diphosphate + Pantothenate (R02473, EC 6.3.2.1). Catalysed by pantoate--beta-alanine ligase: panC (MB901379_04504).

Coenzyme A biosynthesis, pantothenate => CoA (module M00120, complete in this genome):
(1) Pantothenate <=> D-4'-Phosphopantothenate. ATP + Pantothenate <=> ADP + D-4'-Phosphopantothenate (R03018, EC 2.7.1.33). Catalysed by type I pantothenate kinase: coaA (MB901379_03832); type III pantothenate kinase: coaX (MB901379_04502).
(2) D-4'-Phosphopantothenate <=> (R)-4'-Phosphopantothenoyl-L-cysteine. CTP + D-4'-Phosphopantothenate + L-Cysteine <=> CMP + Diphosphate + (R)-4'-Phosphopantothenoyl-L-cysteine (R04231, EC 6.3.2.5). Catalysed by phosphopantothenoylcysteine decarboxylase / phosphopantothenate---cysteine ligase: coaBC (MB901379_02032).
(3) (R)-4'-Phosphopantothenoyl-L-cysteine <=> Pantetheine 4'-phosphate. (R)-4'-Phosphopantothenoyl-L-cysteine <=> Pantetheine 4'-phosphate + CO2 (R03269, EC 4.1.1.36). Catalysed by phosphopantothenoylcysteine decarboxylase / phosphopantothenate---cysteine ligase: coaBC.
(4) Pantetheine 4'-phosphate <=> Dephospho-CoA. ATP + Pantetheine 4'-phosphate <=> Diphosphate + Dephospho-CoA (R03035, EC 2.7.7.3). Catalysed by pantetheine-phosphate adenylyltransferase: coaD (MB901379_01563).
(5) Dephospho-CoA <=> CoA. ATP + Dephospho-CoA <=> ADP + CoA (R00130, EC 2.7.1.24). Catalysed by dephospho-CoA kinase: coaE (MB901379_02267).

Biotin biosynthesis, pimeloyl-ACP/CoA => biotin (module M00123, complete in this genome):
(1) Pimeloyl-[acyl-carrier protein] <=> 8-Amino-7-oxononanoate. Pimeloyl-[acyl-carrier protein] + L-Alanine <=> 8-Amino-7-oxononanoate + Acyl-carrier protein + CO2 (R10124, EC 2.3.1.47). Catalysed by 8-amino-7-oxononanoate synthase: bioF1 (MB901379_02219), bioF_2 (MB901379_03764).
(2) New starting compound: Pimeloyl-CoA <=> 8-Amino-7-oxononanoate. Pimeloyl-CoA + L-Alanine <=> 8-Amino-7-oxononanoate + CoA + CO2 (R03210, EC 2.3.1.47). Catalysed by 8-amino-7-oxononanoate synthase: bioF1, bioF_2.
(3) 8-Amino-7-oxononanoate <=> 7,8-Diaminononanoate. S-Adenosyl-L-methionine + 8-Amino-7-oxononanoate <=> S-Adenosyl-4-methylthio-2-oxobutanoate + 7,8-Diaminononanoate (R03231, EC 2.6.1.62). Catalysed by adenosylmethionine---8-amino-7-oxononanoate aminotransferase: bioA (MB901379_02218).
(4) 7,8-Diaminononanoate <=> Dethiobiotin. ATP + 7,8-Diaminononanoate + CO2 <=> ADP + Orthophosphate + Dethiobiotin (R03182, EC 6.3.3.3). Catalysed by dethiobiotin synthetase: bioD (MB901379_02220).
(5) Dethiobiotin <=> Biotin. Dethiobiotin + Sulfur donor + 2 S-Adenosyl-L-methionine + 2 e- + 2 H+ <=> Biotin + 2 L-Methionine + 2 5'-Deoxyadenosine (R01078, EC 2.8.1.6). Catalysed by biotin synthase: bioB (MB901379_02222).

Assimilatory sulfate reduction, sulfate => H2S (module M00176, complete in this genome):
(1) Sulfate <=> Adenylyl sulfate. ATP + Sulfate <=> Diphosphate + Adenylyl sulfate (R00529, EC 2.7.7.4). Catalysed by bifunctional enzyme CysN/CysC: cysNC (MB901379_03607); sulfate adenylyltransferase subunit 2: cysD (MB901379_03608).
(2) Adenylyl sulfate <=> 3'-Phosphoadenylyl sulfate. ATP + Adenylyl sulfate <=> ADP + 3'-Phosphoadenylyl sulfate (R00509, EC 2.7.1.25). Catalysed by bifunctional enzyme CysN/CysC: cysNC.
(3) 3'-Phosphoadenylyl sulfate <=> Sulfite. Thioredoxin + 3'-Phosphoadenylyl sulfate <=> Thioredoxin disulfide + Sulfite + Adenosine 3',5'-bisphosphate (R02021, EC 1.8.4.8). Catalysed by phosphoadenosine phosphosulfate reductase: cysH_1 (MB901379_03062), cysH_2 (MB901379_03295).
(4) Sulfite <=> Hydrogen sulfide. Hydrogen sulfide + 3 NADP+ + 3 H2O <=> Sulfite + 3 NADPH + 3 H+ (R00858, EC 1.8.1.2). Catalysed by sulfite reductase (NADPH) flavoprotein alpha-component: narB (MB901379_03224). Alternatively: Hydrogen sulfide + 6 Oxidized ferredoxin + 3 H2O <=> Sulfite + 6 Reduced ferredoxin + 6 H+ (R00859, EC 1.8.7.1). Catalysed by sulfite reductase (ferredoxin): sir_1 (MB901379_03061), sir_2 (MB901379_03294).

Ergothioneine biosynthesis, bacteria, histidine => ergothioneine (module M01062, complete in this genome):
(1) L-Glutamate + L-Cysteine <=> gamma-L-Glutamyl-L-cysteine. ATP + L-Glutamate + L-Cysteine <=> ADP + Orthophosphate + gamma-L-Glutamyl-L-cysteine (R00894, EC 6.3.2.2). Catalysed by glutamate---cysteine ligase: gshA (MB901379_04625); glutamate---cysteine ligase / carboxylate-amine ligase: ybdK (MB901379_00636).
(2) New starting compound: L-Histidine <=> Hercynine. L-Histidine + 3 S-Adenosyl-L-methionine + H+ <=> Hercynine + 3 S-Adenosyl-L-homocysteine (R01169, EC 2.1.1.44). Catalysed by L-histidine Nalpha-methyltransferase: egtD (MB901379_04622).
(3) gamma-L-Glutamyl-L-cysteine + Hercynine <=> gamma-L-Glutamyl-S-(hercyn-2-yl)-L-cysteine S-oxide. Hercynine + gamma-L-Glutamyl-L-cysteine + Oxygen <=> gamma-L-Glutamyl-S-(hercyn-2-yl)-L-cysteine S-oxide + H2O (R11013, EC 1.14.99.50). Catalysed by gamma-glutamyl hercynylcysteine S-oxide synthase: egtB (MB901379_04624).
(4) gamma-L-Glutamyl-S-(hercyn-2-yl)-L-cysteine S-oxide <=> S-(Hercyn-2-yl)-L-cysteine S-oxide. gamma-L-Glutamyl-S-(hercyn-2-yl)-L-cysteine S-oxide + H2O <=> S-(Hercyn-2-yl)-L-cysteine S-oxide + L-Glutamate (R11021, EC 3.5.1.118). Catalysed by gamma-glutamyl hercynylcysteine S-oxide hydrolase: egtC (MB901379_04623).
(5) S-(Hercyn-2-yl)-L-cysteine S-oxide <=> Ergothioneine. S-(Hercyn-2-yl)-L-cysteine S-oxide + Reduced acceptor <=> Ergothioneine + Pyruvate + Ammonia + Acceptor (R11023, EC 4.4.1.36). Catalysed by hercynylcysteine S-oxide lyase: egtE (MB901379_04621).

Ornithine-ammonia cycle (module M00978, complete in this genome):
(1) Ammonia <=> L-Glutamine. ATP + L-Glutamate + Ammonia <=> ADP + Orthophosphate + L-Glutamine (R00253, EC 6.3.1.2). Catalysed by glutamine synthetase: glnA_1 (MB901379_01665), glnA_2 (MB901379_02559), glnA1 (MB901379_02979), glnA2 (MB901379_02983), glnA_3 (MB901379_03162).
(2) L-Glutamine <=> Carbamoyl phosphate. 2 ATP + L-Glutamine + HCO3- + H2O <=> 2 ADP + Orthophosphate + L-Glutamate + Carbamoyl phosphate (R00575, EC 6.3.5.5). Catalysed by carbamoyl-phosphate synthase large subunit: carB (MB901379_02027); carbamoyl-phosphate synthase small subunit: carA (MB901379_02026).
(3) Carbamoyl phosphate <=> L-Citrulline. Carbamoyl phosphate + L-Ornithine <=> Orthophosphate + L-Citrulline (R01398, EC 2.1.3.3). Catalysed by ornithine carbamoyltransferase: argF (MB901379_02298).
(4) L-Citrulline <=> N-(L-Arginino)succinate. ATP + L-Citrulline + L-Aspartate <=> AMP + Diphosphate + N-(L-Arginino)succinate (R01954, EC 6.3.4.5). Catalysed by argininosuccinate synthase: argG (MB901379_02300).
(5) N-(L-Arginino)succinate <=> L-Arginine. N-(L-Arginino)succinate <=> Fumarate + L-Arginine (R01086, EC 4.3.2.1). Catalysed by argininosuccinate lyase: argH (MB901379_02301).
(6) L-Arginine <=> CO2 + Ammonia. Reaction R13308. No gene is listed for this step.

Galactofuranan biosynthesis, decaprenyl phosphate + UDP-GlcNAc (+ dTDP-Rha/UDP-Galf) => GL-5 (module M00888, complete in this genome):
(1) Decaprenol phosphate + UDP-N-acetyl-D-glucosamine <=> GlcNAc-pyrophosphoryldecaprenol. UDP-N-acetyl-D-glucosamine + Decaprenol phosphate <=> UMP + GlcNAc-pyrophosphoryldecaprenol (R12075, EC 2.7.8.35). Catalysed by UDP-GlcNAc:undecaprenyl-phosphate/decaprenyl-phosphate GlcNAc-1-phosphate transferase: wecA (MB901379_03562).
(2) GlcNAc-pyrophosphoryldecaprenol + dTDP-L-rhamnose <=> Rhamnosyl-N-acetyl-glucosaminyl-decaprenyl diphosphate. dTDP-L-rhamnose + GlcNAc-pyrophosphoryldecaprenol <=> dTDP + Rhamnosyl-N-acetyl-glucosaminyl-decaprenyl diphosphate (R12077, EC 2.4.1.289). Catalysed by N-acetylglucosaminyl-diphospho-decaprenol L-rhamnosyltransferase: wbbL (MB901379_01167).
(3) Rhamnosyl-N-acetyl-glucosaminyl-decaprenyl diphosphate + UDP-alpha-D-galactofuranose <=> Glycolipid 3. UDP-alpha-D-galactofuranose + Rhamnosyl-N-acetyl-glucosaminyl-decaprenyl diphosphate <=> UDP + Glycolipid 3 (R12078, EC 2.4.1.287). Catalysed by rhamnopyranosyl-N-acetylglucosaminyl-diphospho-decaprenol beta-1,3/1,4-galactofuranosyltransferase: glfT1 (MB901379_04772).
(4) Glycolipid 3 <=> Glycolipid 4. UDP-alpha-D-galactofuranose + Glycolipid 3 <=> UDP + Glycolipid 4 (R12079, EC 2.4.1.287). Catalysed by rhamnopyranosyl-N-acetylglucosaminyl-diphospho-decaprenol beta-1,3/1,4-galactofuranosyltransferase: glfT1.
(5) Glycolipid 4 <=> Glycolipid 5. UDP-alpha-D-galactofuranose + Glycolipid 4 <=> UDP + Glycolipid 5 (R12080, EC 2.4.1.288). Catalysed by galactofuranosylgalactofuranosylrhamnosyl-N-acetylglucosaminyl-diphospho-decaprenol beta-1,5/1,6-galactofuranosyltransferase: glfT2 (MB901379_04812).

GABA (gamma-Aminobutyrate) shunt (module M00027, complete in this genome):
(1) L-Glutamate <=> 4-Aminobutanoate. L-Glutamate <=> 4-Aminobutanoate + CO2 (R00261, EC 4.1.1.15). Catalysed by glutamate decarboxylase: gadB.
(2) 4-Aminobutanoate <=> Succinate semialdehyde. 4-Aminobutanoate + 2-Oxoglutarate <=> Succinate semialdehyde + L-Glutamate (R01648, EC 2.6.1.19). Catalysed by 4-aminobutyrate aminotransferase: puuE_1 (MB901379_01117); 4-aminobutyrate aminotransferase / (S)-3-amino-2-methylpropionate transaminase / 5-aminovalerate transaminase: puuE_2 (MB901379_01955).
(3) Succinate semialdehyde <=> Succinate. Succinate semialdehyde + NAD+ + H2O <=> Succinate + NADH + H+ (R00713, EC 1.2.1.16). Catalysed by succinate-semialdehyde dehydrogenase / glutarate-semialdehyde dehydrogenase: gabD1 (MB901379_00400), gabD_1 (MB901379_01118), gabD2 (MB901379_02373). Alternatively: Succinate semialdehyde + NADP+ + H2O <=> Succinate + NADPH + H+ (R00714, EC 1.2.1.16, 1.2.1.79). Catalysed by succinate-semialdehyde dehydrogenase / glutarate-semialdehyde dehydrogenase: gabD1, gabD_1, gabD2.

Adenine ribonucleotide biosynthesis, IMP => ADP,ATP (module M00049, complete in this genome):
(1) IMP <=> N6-(1,2-Dicarboxyethyl)-AMP. GTP + IMP + L-Aspartate <=> GDP + Orthophosphate + N6-(1,2-Dicarboxyethyl)-AMP (R01135, EC 6.3.4.4). Catalysed by adenylosuccinate synthase: purA (MB901379_00566).
(2) N6-(1,2-Dicarboxyethyl)-AMP <=> AMP. N6-(1,2-Dicarboxyethyl)-AMP <=> Fumarate + AMP (R01083, EC 4.3.2.2). Catalysed by adenylosuccinate lyase: purB.
(3) AMP <=> ADP. ATP + AMP <=> 2 ADP (R00127, EC 2.7.4.3). Catalysed by adenylate kinase: adk (MB901379_00931).
(4) ADP <=> ATP. ATP + NDP <=> ADP + Nucleoside triphosphate (R00331, EC 2.7.4.6). Catalysed by nucleoside-diphosphate kinase: ndkA.

UDP-Glc biosynthesis, Glc => UDP-Glc (module M00549, complete in this genome):
(1) alpha-D-Glucose <=> alpha-D-Glucose 6-phosphate. Reaction R01786 (glkA), as in step 1 of module M00001. Alternatively: Reaction R02189 (ppgK), as in step 1 of module M00001.
(2) alpha-D-Glucose 6-phosphate <=> D-Glucose 1-phosphate. D-Glucose 1-phosphate <=> alpha-D-Glucose 6-phosphate (R00959, EC 5.4.2.2). Catalysed by phosphoglucomutase: pgm (MB901379_01413).
(3) D-Glucose 1-phosphate <=> UDP-glucose. UTP + D-Glucose 1-phosphate <=> Diphosphate + UDP-glucose (R00289, EC 2.7.7.9). Catalysed by UTP--glucose-1-phosphate uridylyltransferase: gtaB (MB901379_03958).

Glycine cleavage system (module M00621, complete in this genome):
(1) Glycine + Lipoylprotein <=> [Protein]-S8-aminomethyldihydrolipoyllysine + CO2 (R03425, EC 1.4.4.2). Catalysed by glycine cleavage system P protein (glycine dehydrogenase): gcvP_1 (MB901379_00142), gcvP_2 (MB901379_02505).
(2) [Protein]-S8-aminomethyldihydrolipoyllysine + Tetrahydrofolate <=> Dihydrolipoylprotein + 5,10-Methylenetetrahydrofolate + Ammonia (R04125, EC 2.1.2.10). Catalysed by glycine cleavage system T protein (aminomethyltransferase): gcvT_1 (MB901379_00141), gcvT_2 (MB901379_02964).
(3) Dihydrolipoylprotein <=> Lipoylprotein. Dihydrolipoylprotein + NAD+ <=> Lipoylprotein + NADH + H+ (R03815, EC 1.8.1.4). Catalysed by dihydrolipoyl dehydrogenase: lpdC.
(4) From the substrate of step 2: Glycine + Tetrahydrofolate <=> Ammonia + 5,10-Methylenetetrahydrofolate. Glycine + Tetrahydrofolate + NAD+ <=> 5,10-Methylenetetrahydrofolate + Ammonia + CO2 + NADH + H+ (R01221, EC 1.4.1.27). Catalysed by glycine cleavage system P protein (glycine dehydrogenase): gcvP_1, gcvP_2; dihydrolipoyl dehydrogenase: lpdC; glycine cleavage system T protein (aminomethyltransferase): gcvT_1, gcvT_2; glycine cleavage system H protein: gcvH_1 (MB901379_00140), gcvH_2 (MB901379_02500).

Galactose degradation, Leloir pathway, galactose => alpha-D-glucose-1P (module M00632, complete in this genome):
(1) D-Galactose <=> alpha-D-Galactose (R10619, EC 5.1.3.3). Catalysed by aldose 1-epimerase: galM (MB901379_00535), mro (MB901379_02362).
